Thiamine metabolism in Lactiplantibacillus plantarum
Subsystem of Lactobacillus plantarum strain RI-265 (Tjmoutinho/Lactobacillus), a genome-scale metabolic model of Lactiplantibacillus plantarum. It holds 8 reactions and 7 genes.
The model file names no subsystems; reactions are grouped by the subsystem or pathway that their identifiers have in BiGG, VMH, KEGG or MetaCyc, so a group may be only a fragment of its pathway.

- ATP + Thiamin <=> AMP + TPP + H+ in the cytosol. ATP:thiamine diphosphotransferase (EC 2.7.6.2), encoded by 1590_._622_._peg_._2431.
- ATP + H+ + Thiamine phosphate <=> ADP + TPP in the cytosol. ATP:thiamin-phosphate phosphotransferase (EC 2.7.4.16), encoded by 1590_._622_._peg_._2295.
- H2O + Thiamin => H+ + Toxopyrimidine + 4-Methyl-5--2-hydroxyethyl-thiazole in the cytosol. Thiamin hydrolase (EC 3.5.99.2), encoded by 1590_._622_._peg_._17.
- ATP + Toxopyrimidine <=> ADP + H+ + 4-Amino-5-phosphomethyl-2-methylpyrimidine in the cytosol. ATP:4-amino-5-hydroxymethyl-2-methylpyrimidine 5-phosphotransferase (EC 2.7.1.49), encoded by 1590_._622_._peg_._1337.
- ATP + H+ + 4-Amino-5-phosphomethyl-2-methylpyrimidine <=> ADP + 4-Amino-2-methyl-5-diphosphomethylpyrimidine in the cytosol. ATP:4-amino-2-methyl-5-phosphomethylpyrimidine phosphotransferase (EC 2.7.4.7), encoded by 1590_._622_._peg_._1337.
- 4-Methyl-5--2-phosphoethyl-thiazole + 4-Amino-2-methyl-5-diphosphomethylpyrimidine <=> PPi + Thiamine phosphate in the cytosol. 2-methyl-4-amino-5-hydroxymethylpyrimidine-diphosphate:4-methyl-5-(2-phosphoethyl)-thiazole 2-methyl-4-aminopyridine-5-methenyltransferase (EC 2.5.1.3), encoded by 1590_._622_._peg_._1336.
- ATP + 4-Methyl-5--2-hydroxyethyl-thiazole <=> ADP + H+ + 4-Methyl-5--2-phosphoethyl-thiazole in the cytosol. ATP:4-methyl-5-(2-hydroxyethyl)-thiazole 2-phosphotransferase (EC 2.7.1.50), encoded by 1590_._622_._peg_._1338.
- Pyruvate + H+ + Glyceraldehyde3-phosphate => CO2 + 1-deoxy-D-xylulose5-phosphate in the cytosol. 1-Deoxy-D-xylulose-5-phosphate pyruvate-lyase (carboxylating) (EC 2.2.1.7), encoded by 1590_._622_._peg_._238.

Genes: 1590_._622_._peg_._1336, 1590_._622_._peg_._1337, 1590_._622_._peg_._2431, 1590_._622_._peg_._17, 1590_._622_._peg_._238, 1590_._622_._peg_._1338, 1590_._622_._peg_._2295